One subsystem of bin12.mdl (vicru93/Community-scale-metabolic-modelling-in-AD), a genome-scale metabolic model of an organism or community that the file does not name: 8 reactions and 5 genes.
The model file names no subsystems; reactions are grouped by the subsystem or pathway that their identifiers have in BiGG, VMH, KEGG or MetaCyc, so a group may be only a fragment of its pathway.

1. arsenate reductase
   2 GSH + H+ + Arsenate <-> H2O + Oxidized glutathione + Arsenite  (cytosol)
   Genes: bin12.fa_assembly.RAST.CDS.2348_mRNA and bin12.fa_assembly.RAST.CDS.2348

2. Copper-transporting ATPase, EC 3.6.3.-, 3.6.3.4
   H2O [cytosol] + ATP [cytosol] + Cu2+ [cytosol] -> ADP [cytosol] + Phosphate [cytosol] + Cu2+ [extracellular space] + H+ [cytosol]
   Genes: bin12.fa_assembly.RAST.CDS.258

3. cobalt (Co+2) transport via diffusion (extracellular to periplasm)
   Co2+ [cytosol] <-> Co2+ [extracellular space]
   Genes: bin12.fa_assembly.RAST.CDS.1100 and bin12.fa_assembly.RAST.CDS.1100_mRNA

4. Mercury (Hg+2) ABC transporter (periplasm)
   H2O [cytosol] + ATP [cytosol] + Hg2+ [cytosol] -> ADP [cytosol] + Phosphate [cytosol] + H+ [cytosol] + Hg2+ [extracellular space]
   Genes: bin12.fa_assembly.RAST.CDS.258

5. Ammonia transport via diffusion
   NH3 [extracellular space] <-> NH3 [cytosol]

6. enterobactin Fe(III) binding (spontaneous)
   Enterobactin + fe3 <-> Fe-enterochlin  (extracellular space)

7. nitric oxide transport via diffusion (extracellular to periplasm)
   NO [cytosol] <-> NO [extracellular space]

8. nitrious oxide transport via diffusion (extracellular to periplasm)
   Nitrous oxide [cytosol] <-> Nitrous oxide [extracellular space]

Genes: bin12.fa_assembly.RAST.CDS.2348_mRNA, bin12.fa_assembly.RAST.CDS.2348, bin12.fa_assembly.RAST.CDS.258, bin12.fa_assembly.RAST.CDS.1100, bin12.fa_assembly.RAST.CDS.1100_mRNA

Subsystem: Inorganic Ion Transport and Metabolism